SRR9219861.asm1 (Gibbons-Lab/2021_microbiome_course_data): Glycine, serine and threonine metabolism
Organism: an organism or community that the file does not name
7 reactions and 15 genes.
The model file names no subsystems; reactions are grouped by the subsystem or pathway that their identifiers have in BiGG, VMH, KEGG or MetaCyc, so a group may be only a fragment of its pathway.

1. CHOLD3
   Choline + NADP+ → Betaine aldehyde + H+ + NADPH  (cytosol)
   Genes: k141_104_14 or k141_242_11

2. Betaine-aldehyde dehydrogenase, EC 1.2.1.8
   Betaine aldehyde + H2O + NAD+ → Glycine betaine + 2 H+ + NADH  (cytosol)
   Genes: k141_113_54 or k141_216_16 or k141_265_51 or k141_4_33

3. DABAAT, EC 2.6.1.76
   L-2,4-Diaminobutanoate + 2-Oxoglutarate + H+ → L-Aspartate 4-semialdehyde + L-Glutamate  (cytosol)
   Genes: k141_54_6

4. Glycine-cleavage complex, EC 1.4.4.2
   Glycine + H+ + Lipoylprotein S2X → S Aminomethyldihydrolipoylprotein CH6NS2X + CO2  (cytosol)
   Genes: k141_132_23 or (k141_132_21 and k141_132_23) or (k141_132_22 and k141_132_23) or (k141_132_22 and k141_132_23 and k141_264_21)

5. 2-Oxobutanoate dehydrogenase, cytosolic
   2-Oxobutanoate + CoA + NAD+ → CO2 + NADH + Propanoyl-CoA  (cytosol)
   Genes: (k141_244_3 and k141_264_22) or (k141_264_21 and k141_264_22)

6. Serine racemase, EC 5.1.1.10, 5.1.1.18
   L-Serine ⇌ D-Serine  (cytosol)
   Genes: k141_82_20

7. L-serine ammonia-lyase, EC 4.3.1.15, 4.3.1.17, 4.3.1.19
   L-Serine → H+ + Ammonia + Pyruvate  (cytosol)
   Genes: k141_90_8